1089544.3 (emmamglass/ProbioticsAndWomensHealth): Sphingolipid metabolism
Organism: Amycolatopsis benzoatilytica AK 16/65
6 reactions and 15 genes.
The model file names no subsystems; reactions are grouped by the subsystem or pathway that their identifiers have in BiGG, VMH, KEGG or MetaCyc, so a group may be only a fragment of its pathway.
Identifiers like lpy:FIV34_05665 are KEGG genes, often of other species, which seem to stand in for this genome's matching genes.

1. R06099, EC 3.2.1.23
   LacCer + H2O ⇌ alpha-D-Galactose + Glucocerebroside  (cytosol)
   Genes: lpy:FIV34_05665 or hyz:AXW84_20265 or alus:STSP2_02529 or ttj:TTHB032 or amyc:CU254_21170 or vbh:CMV30_06060

2. Sulfatide sulfohydrolase, EC 3.1.6.1, 3.1.6.8
   Sulfatide + H2O ⇌ Sulfate + H+ + Cerebroside  (cytosol)
   Genes: vir:X953_15095

3. Acylneuraminyl hydrolase, EC 3.2.1.18
   Cerebroside + 5-acetamido-3,5-dideoxy-D-glycero-beta-D-galacto-non-2-ulopyranosonate ⇌ GM4 + H2O  (cytosol)
   Genes: aori:SD37_15670 or amyc:CU254_27865 or amyc:CU254_13445

4. Digalactosylceramide galactohydrolase, EC 3.2.1.22
   Digalactosylceramide + H2O ⇌ beta D-Galactose + Cerebroside  (cytosol)
   Genes: amyc:CU254_08365 or cai:Caci_4439 or amyb:BKN51_26690

5. N-Acylsphingosine amidohydrolase, EC 3.5.1.23
   Ceramide + H2O ⇌ Sphingoid + Fatty acid  (cytosol)
   Genes: nfr:ERS450000_03561

6. Sphinganine-1-phosphate aldolase, EC 4.1.2.27
   Sphinganine 1-phosphate ⇌ Phosphoethanolamine + Hexadecanal  (cytosol)
   Genes: amyc:CU254_20365